One subsystem of 199.248 (emmamglass/ProbioticsAndWomensHealth), a genome-scale metabolic model of Campylobacter concisus: 4 reactions and 12 genes.
The model file names no subsystems; reactions are grouped by the subsystem or pathway that their identifiers have in BiGG, VMH, KEGG or MetaCyc, so a group may be only a fragment of its pathway.
Identifiers like ccm:Ccan_11080 are KEGG genes, often of other species, which seem to stand in for this genome's matching genes.

- 3-phosphoadenylylsulfate + H2O => Phosphate + APS in the cytosol. 3'-Phospho-5'-Adenylyl Sulfate 3'-Phosphohydrolase (EC 3.1.3.7), encoded by ccm:Ccan_11080 or ccoc:CCON33237_1643.
- 2 Cytochrome c3+ + H2S <=> S + H+ + 2 Cytochrome c2+ in the cytosol. hydrogen-sulfide:flavocytochrome c oxidoreductase (EC 1.8.2.3), encoded by saf:SULAZ_1676 or bprc:D521_0590 or lim:L103DPR2_01211.
- Alkanesulfonate + O2 + FMNH2 <=> RCHO + H2O + FMN + Sulfite in the cytosol. alkanesulfonate, reduced-FMN:oxygen oxidoreductase (EC 1.14.14.5), encoded by pam:PANA_1376.
- Methyl sulfide + H2O + mql7 <=> DMSO + Menaquinol in the cytosol. dimethyl sulfide:menaquinone oxidoreductase (EC 1.8.5.3), encoded by baci:B1NLA3E_19170 or dal:Dalk_4207 or ppr:PBPRB0330 or ptt:VY86_19525 or pdz:HHA33_19150 or mvg:X874_6930.

Genes: ccm:Ccan_11080, ccoc:CCON33237_1643, saf:SULAZ_1676, bprc:D521_0590, lim:L103DPR2_01211, pam:PANA_1376, baci:B1NLA3E_19170, dal:Dalk_4207, ppr:PBPRB0330, ptt:VY86_19525, pdz:HHA33_19150, mvg:X874_6930

Subsystem: Sulfur metabolism